One subsystem of AGORA 1.03 Lactobacillus paracasei subsp. paracasei 8700:2, a genome-scale metabolic model of Lactobacillus paracasei subsp. paracasei 8700:2: 12 reactions and 12 genes.

- 5 Methyltetrahydropteroyltri L glutamate + S-Adenosyl-L-homocysteine + proton <=> S-Adenosyl-L-methionine + Tetrahydropteroyltri L glutamate in the cytosol. Methyltransferase, encoded by 537973.8.peg.2552.
- S-Adenosyl-L-homocysteine + Water <=> Adenine + S-Ribosyl-L-homocysteine in the cytosol. S-adenosylhomocysteine nucleosidase reversible (EC 3.2.2.9), encoded by 537973.8.peg.215.
- S-Ribosyl-L-homocysteine => 4,5-dihydroxy-2,3-pentanedione + L-homocysteine in the cytosol. S-ribosylhomocysteine cleavage enzyme (EC 4.4.1.21), encoded by 537973.8.peg.2698.
- 5 Methyltetrahydropteroyltri L glutamate + L-homocysteine => L-methionine + Tetrahydropteroyltri L glutamate in the cytosol. 5 methyltetrahydropteroyltriglutamate homocysteine S methyltransferase, encoded by 537973.8.peg.2552.
- ATP + Water + L-methionine => S-Adenosyl-L-methionine + hydrogenphosphate + Diphosphate in the cytosol. Methionine Adenosyltransferase (EC 2.5.1.6), encoded by 537973.8.peg.3.
- L-cystathionine + Water => 2-Oxobutanoate + L-cysteine + Ammonium in the cytosol. Cystathionine G-Lyase (EC 4.4.1.1), encoded by 537973.8.peg.2529.
- L-cysteine + Water => Hydrogen sulfide + Ammonium + pyruvate in the cytosol. Cysteine Desulfhydrase (EC 4.4.1.1, 4.4.1.28, 4.4.1.8), encoded by 537973.8.peg.2529.
- O-Acetyl-L-serine + Hydrogen sulfide => acetate + L-cysteine + proton in the cytosol. cysteine synthase (EC 2.5.1.47, 2.5.1.65), encoded by 537973.8.peg.2527.
- O-Acetyl-L-serine + Reduced thioredoxin + thiosulfate(2-) <=> acetate + L-cysteine + proton + Sulfite + Oxidized thioredoxin in the cytosol. cysteine synthase (Thiosulfate), encoded by 537973.8.peg.2527.
- L-homoserine + Succinyl-CoA => Coenzyme A + O-Succinyl-L-homoserine in the cytosol. homoserine O-succinyltransferase (EC 2.3.1.46), encoded by 537973.8.peg.2526.
- Acetyl-CoA + L-serine => O-Acetyl-L-serine + Coenzyme A in the cytosol. Serine acetyltransferase (EC 2.3.1.30), encoded by 537973.8.peg.1234 or 537973.8.peg.1696 or 537973.8.peg.1893.
- L-serine => Ammonium + pyruvate in the cytosol. L-Serine Ammonia-Lyase Ec:4.3.1.17, encoded by 537973.8.peg.296 and 537973.8.peg.297.

Subsystem: Methionine and cysteine metabolism